AGORA 1.03 Candidatus Nitrososphaera gargensis Ga9.2: Nitrogen metabolism
Organism: Candidatus Nitrososphaera gargensis Ga9.2
3 reactions and 2 genes.

1. carbamate hydro-lyase (CBMTHL)
   Cyanate + H2O → Carbamate  (cytosol)
   Genes: g.238840.CDS.3315

2. carbamate hydro-lyase (CBMTHL2)
   Carbamate + 2 H+ ⇌ CO2 + Ammonium  (cytosol)
   Genes: g.238840.CDS.3315

3. Reduced azurin oxygen oxidoreductase (OAZUROX)
   H2O + Nitric oxide + Oxidized azurin ⇌ 2 H+ + Nitrite + Reduced azurin  (cytosol)
   Genes: g.238840.CDS.662

Genes: g.238840.CDS.3315, g.238840.CDS.662